One subsystem of AGORA2 Staphylococcus aureus KLT6, a genome-scale metabolic model of Staphylococcus aureus KLT6, version 2.01: 23 reactions and 14 genes.

reaction | equation | compartment | EC | gene rule | PMID
Carbamoyl-Phosphate Synthase (Glutamine-Hydrolysing) | 2 ATP + L-glutamine + H2O + Bicarbonate -> 2 ADP + Carbamoyl phosphate + L-glutamate + 2 H+ + phosphate | cytosol | 6.3.5.5 | 1283278.3.1056_4.peg or 1283278.3.1057_1.peg | -
aspartate carbamoyltransferase | L-aspartate + Carbamoyl phosphate -> N-Carbamoyl-L-aspartate + H+ + phosphate | cytosol | 2.1.3.2 | 1283278.3.1054_5.peg | -
Dihydroorotase | (S)-dihydroorotate + H2O <-> N-Carbamoyl-L-aspartate + H+ | cytosol | 3.5.2.3 | 1283278.3.1055_6.peg | -
CTP Synthase (Glutamine) | ATP + L-glutamine + H2O + UTP -> ADP + CTP + L-glutamate + 2 H+ + phosphate | cytosol | 6.3.4.2 | 1283278.3.1893_19.peg | -
dihydoorotic acid dehydrogenase (quinone8) | (S)-dihydroorotate + Ubiquinone-8 -> Orotate + Ubiquinol-8 | cytosol | 1.3.5.2 | 1283278.3.2346_7.peg | -
Orotidine-5-phosphate pyrophosphate phosphoribosyltransferase | Orotate + 5-Phospho-alpha-D-ribose 1-diphosphate -> Orotidine 5-phosphate + Diphosphate | cytosol | 2.4.2.10 | 1283278.3.1059_13.peg | -
Orotidine-5-Phosphate Decarboxylase | H+ + Orotidine 5-phosphate -> CO2 + UMP | cytosol | 4.1.1.23 | 1283278.3.1058_14.peg | -
dihydroorotic acid (menaquinone-8) | (S)-dihydroorotate + Menaquinone 8 -> Menaquinol 8 + Orotate | cytosol | 1.3.5.2 | 1283278.3.2346_7.peg | -
Uridine Kinase (ATP:Uridine) | ATP + Uridine -> ADP + H+ + UMP | cytosol | 2.7.1.213, 2.7.1.48 | H059_RS1000000217135 | -
cytidine kinase (dCTP:Cytidine) | Cytidine + dCTP -> CMP + dCDP + H+ | cytosol | 2.7.1.48 | H059_RS1000000217135 | -
cytidine kinase (dUTP:Cytidine) | Cytidine + dUTP -> CMP + dUDP + H+ | cytosol | 2.7.1.48 | H059_RS1000000217135 | -
cytidine kinase (dATP:Cytidine) | Cytidine + dATP -> CMP + dADP + H+ | cytosol | 2.7.1.48 | H059_RS1000000217135 | -
cytidine kinase (dGTP:Cytidine) | Cytidine + dGTP -> CMP + dGDP + H+ | cytosol | 2.7.1.48 | H059_RS1000000217135 | -
cytidine kinase (dTTP:Cytidine) | Cytidine + dTTP -> CMP + dTDP + H+ | cytosol | 2.7.1.48 | H059_RS1000000217135 | -
uridine kinase (GTP:Uridine) | GTP + Uridine -> GDP + H+ + UMP | cytosol | 2.7.1.48 | H059_RS1000000217135 | -
uridine kinase (ITP:Uridine) | ITP(3-) + Uridine -> H+ + IDP(3-) + UMP | cytosol | 2.7.1.48 | H059_RS1000000217135 | -
uridine kinase (UTP:Uridine) | Uridine + UTP -> H+ + UDP + UMP | cytosol | 2.7.1.48 | H059_RS1000000217135 | -
uridine kinase (dCTP:Uridine) | dCTP + Uridine -> dCDP + H+ + UMP | cytosol | 2.7.1.48 | H059_RS1000000217135 | -
uridine kinase (dUTP:Uridine) | dUTP + Uridine -> dUDP + H+ + UMP | cytosol | 2.7.1.48 | H059_RS1000000217135 | -
uridine kinase (dATP:Uridine) | dATP + Uridine -> dADP + H+ + UMP | cytosol | 2.7.1.48 | H059_RS1000000217135 | -
uridine kinase (dGTP:Uridine) | dGTP + Uridine -> dGDP + H+ + UMP | cytosol | 2.7.1.48 | H059_RS1000000217135 | -
uridine kinase (dTTP:Uridine) | dTTP + Uridine -> dTDP + H+ + UMP | cytosol | 2.7.1.48 | H059_RS1000000217135 | -
yUMP synthetase | alpha-D-Ribose 5-phosphate + uracil <-> H2O + Pseudouridine 5-phosphate | cytosol | 4.2.1.70 | (H059_RS1000000215375 and H059_RS1000000219800) or (H059_RS1000000214990 and unknown genes and H059_RS1000000217855 and H059_RS1000000216550 and unknown gene) | -

Subsystem: Pyrimidine synthesis